One subsystem of 1912855.5 (emmamglass/ProbioticsAndWomensHealth), a genome-scale metabolic model of Faecalimonas umbilicata: 5 reactions and 8 genes.
The model file names no subsystems; reactions are grouped by the subsystem or pathway that their identifiers have in BiGG, VMH, KEGG or MetaCyc, so a group may be only a fragment of its pathway.
Identifiers like csh:Closa_0315 are KEGG genes, often of other species, which seem to stand in for this genome's matching genes.

1. 2-Oxobutanoate formate lyase, EC 2.3.1.-, 2.3.1.54
   2-Oxobutyrate + CoA <=> Propionyl-CoA + Formate  (cytosol)
   Genes: csh:Closa_0315 or rus:RBI_II00009 or ctc:CTC_00936

2. PTAALT-RXN, EC 2.3.1.-, 2.3.1.222, 2.3.1.8
   Phosphate + Propionyl-CoA <=> CoA + Propionyl phosphate  (cytosol)
   Genes: rgn:RGna_02000

3. ATP:propanoate phosphotransferase, EC 2.7.2.1, 2.7.2.15
   Propionate + ATP <=> Propionyl phosphate + ADP  (cytosol)
   Genes: csci:HDCHBGLK_02912

4. Glycerone-Phosphate Phosphate-Lyase (Methylglyoxal-Forming), EC 4.2.3.3
   Glycerone-phosphate => 2-Oxopropanal + Phosphate  (cytosol)
   Genes: csci:HDCHBGLK_03030 or csci:HDCHBGLK_03220

5. Propane-1,2-diol:NAD+ oxidoreductase, EC 1.1.1.77
   1,2-Propanediol + NAD <=> L-Lactaldehyde + NADH + H+  (cytosol)
   Genes: rto:RTO_07870

Subsystem: Propanoate metabolism